Cardiolipin Biosynthesis CL(i-12:0/i-16:0/i-13:0/a-17:0) (SMP0052483, PW053391)

Organism: Homo sapiens
Category: Disease

Description
Cardiolipin (CL) is an important component of the inner mitochondrial membrane where it constitutes about 20% of the total lipid composition. It is essential for the optimal function of numerous enzymes that are involved in mitochondrial energy metabolism. (Wikipedia) Cardiolipin biosynthesis occurs mainly in the mitochondria, but there also exists an alternative synthesis route for CDP-diacylglycerol that takes place in the endoplasmic reticulum. This second route may supplement this pathway. All membrane-localized enzymes are coloured dark green in the image. First, dihydroxyacetone phosphate (or glycerone phosphate) from glycolysis is used by the cytosolic enzyme glycerol-3-phosphate dehydrogenase [NAD(+)] to synthesize sn-glycerol 3-phosphate. Second, the mitochondrial outer membrane enzyme glycerol-3-phosphate acyltransferase esterifies an acyl-group to the sn-1 position of sn-glycerol 3-phosphate to form 1-acyl-sn-glycerol 3-phosphate (lysophosphatidic acid or LPA). Third, the enzyme 1-acyl-sn-glycerol-3-phosphate acyltransferase converts LPA into phosphatidic acid (PA or 1,2-diacyl-sn-glycerol 3-phosphate) by esterifying an acyl-group to the sn-2 position of the glycerol backbone. PA is then transferred to the inner mitochondrial membrane to continue cardiolipin synthesis. Fourth, magnesium-dependent phosphatidate cytidylyltransferase catalyzes the conversion of PA into CDP-diacylglycerol. Fifth, CDP-diacylglycerol--glycerol-3-phosphate 3-phosphatidyltransferase synthesizes phosphatidylglycerophosphate (PGP). Sixth, phosphatidylglycerophosphatase and protein-tyrosine phosphatase dephosphorylates PGP to form phosphatidylglycerol (PG). Last, cardiolipin synthase catalyzes the synthesis of cardiolipin by transferring a phosphatidyl group from a second CDP-diacylglycerol to PG. It requires a divalent metal cation cofactor. Newly synthesized cardiolipins undergo remodeling, a process carried out by the enzyme tafazzin. A mutated tafazzin gene disrupts this post-synthetic remodeling and causes Barth syndrome (BTHS), an X-linked human disease (PMID: 16973164). BTHS patients seem to lack acyl specificity and consequently, many potential cardiolipin species can exist (PMID: 16226238).

Steps
1. NADH + Dihydroxyacetone phosphate + Hydrogen Ion => NAD + Glycerol 3-phosphate; catalyst: Glycerol-3-phosphate dehydrogenase [NAD(+)], cytoplasmic (GPD1)
2. Isododecanoyl-CoA + Glycerol 3-phosphate => Coenzyme A + LPA(i-12:0/0:0); catalyst: Glycerol-3-phosphate acyltransferase 1, mitochondrial (GPAM)
3. LPA(i-12:0/0:0) + Isohexadecanoyl-CoA => Coenzyme A + PA(i-12:0/i-16:0); catalyst: 1-acyl-sn-glycerol-3-phosphate acyltransferase epsilon (AGPAT5)
4. Cytidine triphosphate + PA(i-12:0/i-16:0) => CDP-DG(i-12:0/i-16:0) + Pyrophosphate; catalyst: Phosphatidate cytidylyltransferase 2 (CDS2); EC 2.7.7.41
5. CDP-DG(i-12:0/i-16:0) + Glycerol 3-phosphate => Cytidine monophosphate + PGP(i-12:0/i-16:0); catalyst: CDP-diacylglycerol--glycerol-3-phosphate 3-phosphatidyltransferase, mitochondrial (PGS1); EC 2.7.8.5
6. Water + PGP(i-12:0/i-16:0) => PG(i-12:0/i-16:0) + Phosphate; catalyst: Phosphatidylglycerophosphatase and protein-tyrosine phosphatase 1 (PTPMT1)
7. CDP-DG(i-13:0/a-17:0) + PG(i-12:0/i-16:0) => Cytidine monophosphate + CL(i-12:0/i-16:0/i-13:0/a-17:0); catalyst: Cardiolipin synthase (CRLS1)

Linked pathways
Glycolysis via Dihydroxyacetone phosphate

Proteins
Phosphatidate cytidylyltransferase 2 (CDS2, O95674); Cardiolipin synthase (CRLS1, Q9UJA2); CDP-diacylglycerol--glycerol-3-phosphate 3-phosphatidyltransferase, mitochondrial (PGS1, Q32NB8); Glycerol-3-phosphate acyltransferase 1, mitochondrial (GPAM, Q9HCL2); Glycerol-3-phosphate dehydrogenase [NAD(+)], cytoplasmic (GPD1, P21695); Phosphatidylglycerophosphatase and protein-tyrosine phosphatase 1 (PTPMT1, Q8WUK0); 1-acyl-sn-glycerol-3-phosphate acyltransferase epsilon (AGPAT5, Q9NUQ2)

Metabolites
CDP-DG(i-12:0/i-16:0); CDP-DG(i-13:0/a-17:0); CL(i-12:0/i-16:0/i-13:0/a-17:0); Coenzyme A; Cytidine monophosphate; Cytidine triphosphate; Dihydroxyacetone phosphate; Glycerol 3-phosphate; Hydrogen Ion; Isododecanoyl-CoA; Isohexadecanoyl-CoA; LPA(i-12:0/0:0); NAD; NADH; PA(i-12:0/i-16:0); PG(i-12:0/i-16:0); PGP(i-12:0/i-16:0); Phosphate; Pyrophosphate; Water

References
PMID 16678169, PMID 21173190, PMID 22409430, PMID 18238778, PMID 16460752, PMID 24549054, PMID 7772607, PMID 14702039, PMID 17974005